One subsystem of HOT1A3_NCBI_EC_numbers_gapfill_model_SEED_model (wosnat/HOT1A3-model), a genome-scale metabolic model of an organism or community that the file does not name: 6 reactions and 5 genes.
The model file names no subsystems; reactions are grouped by the subsystem or pathway that their identifiers have in BiGG, VMH, KEGG or MetaCyc, so a group may be only a fragment of its pathway.

reaction | equation | compartment | EC | gene rule | PMID
3-oxo-glutaryl-[acp] methyl ester reductase | NADPH + H+ + 3-Ketoglutaryl-ACP-methyl-ester ⇌ NADP + 3-Hydroxyglutaryl-ACP-methyl-ester | cytosol_0 | 1.1.1.100 | ACZ81_RS08565 | -
RXN-11477 | 3-Hydroxyglutaryl-ACP-methyl-ester → H2O + Enoylglutaryl-ACP-methyl-esters | cytosol_0 | 4.2.1.59 | ACZ81_RS10285 or ACZ81_RS04880 | -
biotin synthase | 2 S-Adenosyl-L-methionine + L-Cysteine + Dethiobiotin → L-Alanine + 2 L-Methionine + BIOT + 2 5'-Deoxyadenosine | cytosol_0 | 2.8.1.6 | ACZ81_RS06665 | -
RXN-11479 | Malonyl-acyl-carrierprotein- + Glutaryl-ACP-methyl-esters → CO2 + ACP + 3-Ketopimeloyl-ACP-methyl-esters | cytosol_0 | 2.3.1.41 | ACZ81_RS12335 | -
3-oxo-pimeloyl-[acp] methyl ester reductase | NADPH + H+ + 3-Ketopimeloyl-ACP-methyl-esters ⇌ NADP + 3-hydroxypimeloyl-ACP-methyl-esters | cytosol_0 | 1.1.1.100 | ACZ81_RS08565 | -
RXN-11481 | 3-hydroxypimeloyl-ACP-methyl-esters → H2O + Enoylpimeloyl-ACP-methyl-esters | cytosol_0 | 4.2.1.59 | ACZ81_RS04880 or ACZ81_RS10285 | -

Subsystem: biotin biosynthesis I